One subsystem of protein (wtscott31/megasphaera-mjr8396c-gem), a genome-scale metabolic model of Bifidobacterium adolescentis: 27 reactions and 4 genes.

reaction | equation | compartment | EC | gene rule | PMID
(S)-Malate:oxygen oxidoreductase | O2 + L-Malate -> H2O2 + Oxaloacetate | cytosol | 1.1.5.4 | - | -
acetyl-CoA:oxaloacetate C-acetyltransferase (thioester-hydrolysing) | H2O + Acetyl-CoA + Oxaloacetate -> H+ + CoA + Citrate | cytosol | 2.3.3.3, 2.3.3.16, 2.3.3.1 | WP_011742919.1 | -
citrate hydroxymutase | Citrate <-> Isocitrate | cytosol | 4.2.1.3 | WP_038444653.1 | -
Isocitrate:NADP+ oxidoreductase (decarboxylating) | NADP + Isocitrate -> CO2 + NADPH + 2-Oxoglutarate | cytosol | 1.1.1.42 | WP_003809335.1 | -
Isocitrate:NADP+ oxidoreductase (decarboxylating) | NADP + Isocitrate <-> H+ + NADPH + Oxalosuccinate | cytosol | 1.1.1.42 | WP_003809335.1 | -
oxalosuccinate carboxy-lyase (2-oxoglutarate-forming) | H+ + Oxalosuccinate -> CO2 + 2-Oxoglutarate | cytosol | 1.1.1.42 | WP_003809335.1 | -
Isocitrate:NADP+ oxidoreductase | NADP + D-threo-Isocitric acid <-> H+ + NADPH + Oxalosuccinate | cytosol | 1.1.1.42 | WP_003809335.1 | -
Isocitrate:NADP+ oxidoreductase | NADP + D-erythro-Isocitric acid <-> H+ + NADPH + Oxalosuccinate | cytosol | 1.1.1.42 | WP_003809335.1 | -
isocitrate hydro-lyase (cis-aconitate-forming) | Isocitrate <-> H2O + cis-Aconitate | cytosol | 4.2.1.3 | WP_038444653.1 | -
citrate hydro-lyase (cis-aconitate-forming) | Citrate <-> H2O + cis-Aconitate | cytosol | 4.2.1.3 | WP_038444653.1 | -
isocitrate hydro-lyase (cis-aconitate-forming) | D-threo-Isocitric acid <-> H2O + cis-Aconitate | cytosol | 4.2.1.3 | WP_038444653.1 | -
isocitrate hydro-lyase (cis-aconitate-forming) | D-erythro-Isocitric acid <-> H2O + cis-Aconitate | cytosol | 4.2.1.3 | WP_038444653.1 | -
citrate hydroxymutase | Citrate <-> D-threo-Isocitric acid | cytosol | 4.2.1.3 | WP_038444653.1 | -
Isocitrate:NADP+ oxidoreductase (decarboxylating) | NADP + D-threo-Isocitric acid -> CO2 + NADPH + 2-Oxoglutarate | cytosol | 1.1.1.42 | WP_003809335.1 | -
citrate hydroxymutase | Citrate <-> D-erythro-Isocitric acid | cytosol | 4.2.1.3 | WP_038444653.1 | -
Isocitrate:NADP+ oxidoreductase (decarboxylating) | NADP + D-erythro-Isocitric acid -> CO2 + NADPH + 2-Oxoglutarate | cytosol | 1.1.1.42 | WP_003809335.1 | -
(S)-malate hydro-lyase (fumarate-forming) | L-Malate <-> H2O + Fumarate | cytosol | 4.2.1.2 | - | -
fumarate reductase | Fumarate + Menaquinol 8 -> Succinate + Menaquinone 8 | cytosol | 1.3.5.1 | WP_038444315.1 | -
fumarate reductase complex (i.e. FRD, involved in anaerobic respiration, repressed in aerobic respiration) | Succinate + Ubiquinone-8 -> Fumarate + Ubiquinol-8 | cytosol | 1.3.5.1 | WP_038444315.1 | -
fumarate reductase | Fumarate + 2-Demethylmenaquinol 8 -> Succinate + 2-Demethylmenaquinone 8 | cytosol | 1.3.5.1 | WP_038444315.1 | -
Succinic dehydrogenase | Succinate + Ubiquinone-6 -> Fumarate + Ubiquinol-6 | cytosol | 1.3.5.1 | WP_038444315.1 | -
fumarate reductase | Fumarate + Menaquinol6 -> Succinate + Menaquinone6 | cytosol | 1.3.5.1 | WP_038444315.1 | -
succinate dehydrogenase (menaquinol 7:0 proton) | Fumarate [cytosol] + mql7 [extracellular space] <-> Succinate [cytosol] + Menaquinone 7 [extracellular space] | several | 1.3.5.1 | WP_038444315.1 | -
MDH4 | L-Malate + Menaquinone6 -> Oxaloacetate + Menaquinol6 | cytosol | 1.1.5.4 | - | -
succinate dehydrogenase (methylmenaquinol 7: 0proton) | Fumarate [cytosol] + methymenaquinol 7 [extracellular space] -> Succinate [cytosol] + methylmenaquinone 7 [extracellular space] | several | 1.3.5.1 | WP_038444315.1 | -
Malate dehydrogenase (menaquinone 8 as acceptor) | L-Malate + Menaquinone 8 -> Oxaloacetate + Menaquinol 8 | cytosol | 1.1.5.4 | - | -
FAD-dependent malate dehydrogenase | L-Malate + Ubiquinone-8 -> Oxaloacetate + Ubiquinol-8 | cytosol | 1.1.5.4 | - | -

Genes: WP_003809335.1, WP_011742919.1, WP_038444653.1, WP_038444315.1

Subsystem: TCA cycle VI (Helicobacter)